Organism: Bos taurus
Category: Metabolic
Propagated by homology from PW038282

Description
A triglyceride (TG, triacylglycerol, TAG, or triacylglyceride) is an ester derived from glycerol and three fatty acids. Triglycerides are the main constituents of body fat in humans and other animals, as well as vegetable fat. They are also present in the blood to enable the bidirectional transference of adipose fat and blood glucose from the liver, and are a major component of human skin oils. (Wikipedia) De novo biosynthesis of triglycerides is also known as the phosphatidic acid pathway, and it is mainly associated with the liver and adipose tissue. All membrane-localized enzymes are coloured dark green in the image. First, dihydroxyacetone phosphate (or glycerone phosphate) from glycolysis is used by the cytosolic enzyme glycerol-3-phosphate dehydrogenase [NAD(+)] to synthesize sn-glycerol 3-phosphate. Second, the mitochondrial outer membrane enzyme glycerol-3-phosphate acyltransferase esterifies an acyl-group to the sn-1 position of sn-glycerol 3-phosphate to form 1-acyl-sn-glycerol 3-phosphate (lysophosphatidic acid or LPA). The next three steps are localized to the endoplasmic reticulum membrane. The enzyme 1-acyl-sn-glycerol-3-phosphate acyltransferase converts LPA into phosphatidic acid (1,2-diacyl-sn-glycerol 3-phosphate) by esterifying an acyl-group to the sn-2 position of the glycerol backbone. Next, magnesium-dependent phosphatidate phosphatase catalyzes the conversion of phosphatidic acid into diacylglycerol. Last, the enzyme diacylglycerol O-acyltransferase synthesizes triacylglycerol from diacylglycerol and a fatty acyl-CoA.

Reactions among these elements
1. Dihydroxyacetone phosphate + NADH => Glycerol 3-phosphate + NAD; catalysed by Glycerol-3-phosphate dehydrogenase [NAD(+)], cytoplasmic (GPD1)
2. Octanoyl-CoA + Glycerol 3-phosphate => Coenzyme A + LysoPA(8:0/0:0); catalysed by Glycerol-3-phosphate acyltransferase (GNPAT)
3. LysoPA(8:0/0:0) + Anteisotridecanoyl-CoA => Coenzyme A + PA(8:0/a-13:0); catalysed by 1-Acyl-sn-glycerol-3-phosphate acyltransferase (AGPAT1)
4. PA(8:0/a-13:0) + Water => DG(8:0/a-13:0/0:0) + Phosphate; catalysed by Phosphatidate phosphatase
5. DG(8:0/a-13:0/0:0) + Stearoyl-CoA => TG(8:0/a-13:0/18:0) + Coenzyme A; catalysed by Diacylglycerol O-acyltransferase

Proteins
Glycerol-3-phosphate dehydrogenase [NAD(+)], cytoplasmic (GPD1, Q5EA88)

Metabolites
Anteisotridecanoyl-CoA; Coenzyme A; DG(8:0/a-13:0/0:0); Dihydroxyacetone phosphate; Glycerol 3-phosphate; Hydrogen Ion; LysoPA(8:0/0:0); NAD; NADH; Octanoyl-CoA; PA(8:0/a-13:0); Phosphate; Stearoyl-CoA; TG(8:0/a-13:0/18:0); Water

Pathway: De Novo Triacylglycerol Biosynthesis TG(8:0/a-13:0/18:0) (PW163782)